One subsystem of blankName (saracardoso/Metabolic_Models), a genome-scale metabolic model of Homo sapiens: 12 reactions and 15 genes.

- H+ + heptadecanoyl-CoA + malonyl-CoA → 3-oxononadecanoyl-CoA + CO2 + CoA in the cytosol. MAR02259 (EC 2.3.1.199), encoded by ELOVL5 or ELOVL1 or ELOVL4 or ELOVL3 or ELOVL7 or ELOVL6 or ELOVL2. PMID 10479480.
- 3-oxononadecanoyl-CoA + H+ + NADPH → 3-hydroxynonadecanoyl-CoA + NADP+ in the cytosol. MAR02260 (EC 1.1.1.330), encoded by HSD17B12. PMID 10479480.
- 3-hydroxynonadecanoyl-CoA → (2E)-nonadecenoyl-CoA + H2O in the cytosol. MAR02261 (EC 4.2.1.134), encoded by HACD3 or HIGD2A or HACD1 or HACD4 or HACD2. PMID 10479480.
- (2E)-nonadecenoyl-CoA + H+ + NADPH → NADP+ + nonadecanoyl-CoA in the cytosol. MAR02262 (EC 1.3.1.93), encoded by TECR or TECRL. PMID 10479480.
- H+ + malonyl-CoA + nonadecanoyl-CoA → 3-oxoheneicosanoyl-CoA + CO2 + CoA in the cytosol. MAR02263 (EC 2.3.1.199), encoded by ELOVL5 or ELOVL1 or ELOVL4 or ELOVL3 or ELOVL7 or ELOVL6 or ELOVL2. PMID 10479480.
- 3-oxoheneicosanoyl-CoA + H+ + NADPH → 3-hydroxyheneicosanoyl-CoA + NADP+ in the cytosol. MAR02264 (EC 1.1.1.330), encoded by HSD17B12. PMID 10479480.
- 3-hydroxyheneicosanoyl-CoA → (2E)-heneicosenoyl-CoA + H2O in the cytosol. MAR02265 (EC 4.2.1.134), encoded by HACD3 or HIGD2A or HACD1 or HACD4 or HACD2. PMID 10479480.
- (2E)-heneicosenoyl-CoA + H+ + NADPH → heneicosanoyl-CoA + NADP+ in the cytosol. MAR02266 (EC 1.3.1.93), encoded by TECR or TECRL. PMID 10479480.
- H+ + heneicosanoyl-CoA + malonyl-CoA → 3-oxotricosanoyl-CoA + CO2 + CoA in the cytosol. MAR02267 (EC 2.3.1.199), encoded by ELOVL5 or ELOVL1 or ELOVL4 or ELOVL3 or ELOVL7 or ELOVL6 or ELOVL2. PMID 10479480.
- 3-oxotricosanoyl-CoA + H+ + NADPH → 3-hydroxytricosanoyl-CoA + NADP+ in the cytosol. MAR02268 (EC 1.1.1.330), encoded by HSD17B12. PMID 10479480.
- 3-hydroxytricosanoyl-CoA → (2E)-tricosenoyl-CoA + H2O in the cytosol. MAR02269 (EC 4.2.1.134), encoded by HACD3 or HIGD2A or HACD1 or HACD4 or HACD2. PMID 10479480.
- (2E)-tricosenoyl-CoA + H+ + NADPH → NADP+ + tricosanoyl-CoA in the cytosol. MAR02270 (EC 1.3.1.93), encoded by TECR. PMID 10479480.

Subsystem: Fatty acid elongation (odd-chain)